One subsystem of Path2Models BMID000000140413, a genome-scale metabolic model of Pirellula staleyi (strain ATCC 27377 / DSM 6068 / ICPB 4128): 3 reactions and 3 genes.
The model assigns no subsystems; reactions are grouped by the KEGG pathway of their KEGG reaction, so a group may be only a fragment of its pathway. Arrows are two-way because the pipeline did not curate directions.

reaction | equation | compartment | EC | gene rule | PMID
(2-Aminoethyl)phosphonate:pyruvate aminotransferase | (2-aminoethyl)phosphonic acid zwitterion + pyruvate <=> L-alanine zwitterion + phosphonoacetaldehyde | intracellular | 2.6.1.37 | Psta_3135 | -
2-Phosphonoacetaldehyde phosphonohydrolase | H2O + phosphonoacetaldehyde <=> H(+) + acetaldehyde + phosphate | intracellular | 3.11.1.1 | Psta_2132 | -
alpha-D-Ribose-1,2-cyclic-phosphate-5-phosphate + H2O <=> D-Ribose 1,5-bisphosphate | kegg_C20440 + H2O <=> alpha-D-ribose 1,5-bisphosphate | intracellular | 3.1.4.55 | Psta_4164 | -

Genes: Psta_2132, Psta_3135, Psta_4164

Subsystem: Phosphonate and phosphinate metabolism